Benzoxazinoid biosynthesis in Methanococcus maripaludis (strain C6 / ATCC BAA-1332)
Subsystem of Path2Models BMID000000140729, a genome-scale metabolic model of Methanococcus maripaludis (strain C6 / ATCC BAA-1332). It holds 1 reaction and 3 genes.
The model assigns no subsystems; reactions are grouped by the KEGG pathway of their KEGG reaction, so a group may be only a fragment of its pathway. Arrows are two-way because the pipeline did not curate directions.

1. (1S,2R)-1-C-(indol-3-yl)glycerol 3-phosphate D-glyceraldehyde-3-phosphate-lyase, EC 4.1.2.8, 4.2.1.20
   indole + D-glyceraldehyde 3-phosphate <-> (1S,2R)-1-C-(indol-3-yl)glycerol 3-phosphate(2-)  (intracellular)
   Genes: MmarC6_1657 or MetaCyc_GHN2_1703_MONOMER or MetaCyc_GHN2_1704_MONOMER
   KEGG R02340